Starch and sucrose metabolism in an organism or community that the file does not name
Subsystem of model_w_kdg_ex (C-CoMP-STC/GEM-mit1002), a genome-scale metabolic model of an organism or community that the file does not name. It holds 8 reactions and 7 genes.
The model file names no subsystems; reactions are grouped by the subsystem or pathway that their identifiers have in BiGG, VMH, KEGG or MetaCyc, so a group may be only a fragment of its pathway.

- H2O + Maltose -> 2 D-Glucose in the cytosol. maltose glucohydrolase (EC 3.2.1.20), encoded by G_WP_049587157.1.
- Maltose + Maltotetraose <-> D-Glucose + Maltopentaose in the cytosol. Amylomaltase (maltotetraose) (EC 3.2.1.20, 2.4.1.25, 4.2.1.131, 2.4.1.8), encoded by malQ.
- Maltose + Maltopentaose <-> D-Glucose + Maltohexaose in the cytosol. Amylomaltase (maltopentaose) (EC 3.2.1.20, 2.4.1.25, 4.2.1.131, 2.4.1.8), encoded by malQ.
- Maltose + Amylotriose <-> D-Glucose + Maltotetraose in the cytosol. Amylomaltase (maltotriose) (EC 3.2.1.20, 2.4.1.25, 4.2.1.131, 2.4.1.8), encoded by malQ.
- H2O + TRHL <-> 2 D-Glucose in the cytosol. alpha,alpha-Trehalose glucohydrolase (EC 3.2.1.28), encoded by G_WP_049588920.1.
- H2O + CELB -> 2 D-Glucose in the cytosol. cellobiose glucohydrolase (EC 3.2.1.21, 3.2.1.74), encoded by lampul2_gh1 and lampul1_gh1.
- Phosphate + Sucrose <-> D-Fructose + Glucose-1-phosphate in the cytosol. sucrose:phosphate alpha-D-glucosyltransferase (EC 2.4.1.7), encoded by gtfA.
- ATP + Glucose-1-phosphate -> PPi + ADPglucose in the cytosol. ATP:alpha-D-glucose-1-phosphate adenylyltransferase (EC 2.7.7.27), encoded by glgC and glgC.